C5-Branched dibasic acid metabolism in Legionella pneumophila
Subsystem of 446.995 (emmamglass/PATHGENN), a genome-scale metabolic model of Legionella pneumophila. It holds 3 reactions and 3 genes.
The model file names no subsystems; reactions are grouped by the subsystem or pathway that their identifiers have in BiGG, VMH, KEGG or MetaCyc, so a group may be only a fragment of its pathway.
Gene identifiers with a prefix, such as lph:LPV_0645, appear to be sequence matches in KEGG and can belong to other species.

- Itaconate + ATP + CoA <=> Itaconyl-CoA + ADP + Phosphate in the cytosol. Itaconate--CoA ligase (ADP-forming) (EC 6.2.1.5), encoded by lph:LPV_0645 or lph:LPV_0644.
- Succinyl-CoA + Itaconate <=> Succinate + Itaconyl-CoA in the cytosol. Succinyl-CoA:citramalate CoA-transferase (EC 2.8.3.20, 2.8.3.7), encoded by aei:AOY20_13440.
- S-Citramalate + Succinyl-CoA <=> L-Citramalyl-CoA + Succinate in the cytosol. Succinyl-CoA:citramalate CoA-transferase (EC 2.8.3.7), encoded by aei:AOY20_13440.